AGORA2 Helicobacter pylori NQ4191: Vitamin B12 metabolism
Organism: Helicobacter pylori NQ4191
10 reactions and 1 gene.
Reactions are grouped by the subsystem they have in other AGORA2 strains.

reaction | equation | compartment | EC | gene rule | PMID
Cobinamide adenyltransferase | ATP + Cobinamide + proton <-> Adenosyl cobinamide + triphosphate(5-) | cytoplasm | 2.5.1.17 | - | -
Adenosyl cobinamide kinase | Adenosyl cobinamide + ATP -> Adenosyl cobinamide phosphate + ADP + proton | cytoplasm | 2.7.1.156 | - | -
Adenosyl cobinamide phosphate guanyltransferase | Adenosyl cobinamide phosphate + GTP + proton -> Adenosine-GDP-cobinamide + Diphosphate | cytoplasm | 2.7.1.156 | - | -
Adenosylcobalamin 5-phosphate synthase | Adenosine-GDP-cobinamide + N1-(alpha-D-ribosyl)-5,6-dimethylbenzimidazole -> Adenosylcobalamin + GMP + proton | cytoplasm | 3.1.3.73 | - | -
Oxygen Independent coproporphyrinogen-III oxidase | 2 S-Adenosyl-L-methionine + Coproporphyrinogen III -> 2 Carbon dioxide + 2 5-Deoxyadenosine + 2 L-methionine + Protoporphyrinogen IX | cytoplasm | 1.3.99.22 | HPNQ4191_RS01370 | -
protoporphyrinogen oxidase (anaerobic) | 3 Fumarate + Protoporphyrinogen IX -> Protoporphyrin + 3 Succinate | cytoplasm | 1.3.3.4 | - | -
alpha-ribazole 5-phosphate phosphatase | N1-(5-Phospho-alpha-D-ribosyl)-5,6-dimethylbenzimidazole + Water -> hydrogenphosphate + N1-(alpha-D-ribosyl)-5,6-dimethylbenzimidazole | cytoplasm | 3.1.3.- | - | -
uroporphyrinogen methyltransferase | 2 S-Adenosyl-L-methionine + Uroporphyrinogen III -> 2 S-Adenosyl-L-homocysteine + dihydrosirohydrochlorin + proton | cytoplasm | 2.1.1.107 | - | -
sirohydrochlorin dehydrogenase (NAD) | dihydrosirohydrochlorin + Nicotinamide adenine dinucleotide -> proton + Nicotinamide adenine dinucleotide - reduced + sirohydrochlorin | cytoplasm | 1.3.1.76, 2.1.1.107 | - | -
sirohydrochlorin ferrochelatase | Fe2+ + sirohydrochlorin -> 3 proton + Siroheme | cytoplasm | 2.1.1.107, 1.3.1.76, 4.99.1.4 | - | -